One subsystem of AGORA2 Salmonella enterica subsp enterica serovar Newport str CVM 21554, a genome-scale metabolic model of Salmonella enterica subsp enterica serovar Newport str CVM 21554, version 2.01: 15 reactions and 12 genes.

1. 4-amino-4-deoxychorismate synthase, EC 2.6.1.85
   chorismate + L-glutamine -> 4-amino-4-deoxychorismate + L-glutamate  (cytosol)
   Genes: 858308.3.1956_22.peg or 858308.3.3194_21.peg

2. 4-aminobenzoate synthase, EC 4.1.3.38
   4-amino-4-deoxychorismate -> 4-Aminobenzoate + proton + Pyruvate  (cytosol)
   Genes: 858308.3.1062.peg

3. dihydropteroate synthase, EC 2.5.1.15
   2-Amino-4-hydroxy-6-hydroxymethyl-7,8-dihydropteridine diphosphate + 4-Aminobenzoate -> Dihydropteroate + Diphosphate  (cytosol)
   Genes: 858308.3.3859.peg

4. dihydrofolate synthase, EC 6.3.2.12
   ATP + Dihydropteroate + L-glutamate -> ADP + 7,8-Dihydrofolate + proton + hydrogenphosphate  (cytosol)
   Genes: 858308.3.793_11_19.peg

5. Dihydrofolate Reductase, EC 1.5.1.3
   7,8-Dihydrofolate + proton + Nicotinamide adenine dinucleotide phosphate - reduced <-> Nicotinamide adenine dinucleotide phosphate + 5,6,7,8-Tetrahydrofolate  (cytosol)
   Genes: 858308.3.4368_12.peg

6. TetrahydrofolateL-glutamate gamma-ligase (ADP-forming), EC 6.3.2.17
   ATP + L-glutamate + 5,6,7,8-Tetrahydrofolate -> ADP + proton + hydrogenphosphate + Tetrahydrofolyl-[Glu](2)  (cytosol)
   Genes: 858308.3.793_11_19.peg

7. Meso-diaminopimelate D-dehydrogenase, EC 1.4.1.16
   meso-2,6-Diaminoheptanedioate + Water + Nicotinamide adenine dinucleotide phosphate <-> proton + L-2-Amino-6-oxopimelate + Nicotinamide adenine dinucleotide phosphate - reduced + Ammonium  (cytosol)
   Genes: 858308.3.4156.peg

8. Dihydroneopterin triphosphate pyrophosphatase, EC 3.6.1.-
   7,8-dihydroneopterin 3-triphosphate(4-) + Water -> Dihydroneopterin monophosphate + proton + Diphosphate  (cytosol)

9. Dihydroneopterin monophosphate dephosphorylase, EC 3.6.1.-
   Dihydroneopterin monophosphate + Water -> Dihydroneopterin + hydrogenphosphate  (cytosol)

10. dihydroneopterin aldolase, EC 4.1.2.25
   Dihydroneopterin -> 2-Amino-4-hydroxy-6-hydroxymethyl-7,8-dihydropteridine + glycolaldehyde  (cytosol)
   Genes: 858308.3.3939_7.peg

11. 2-amino-4-hydroxy-6-hydroxymethyldihydropteridine diphosphokinase, EC 2.7.6.3
   2-Amino-4-hydroxy-6-hydroxymethyl-7,8-dihydropteridine + ATP -> 2-Amino-4-hydroxy-6-hydroxymethyl-7,8-dihydropteridine diphosphate + AMP + proton  (cytosol)
   Genes: 858308.3.4475.peg

12. methylenetetrahydrofolate reductase NADPH2, EC 1.5.1.20
   5-Methyltetrahydrofolate + Nicotinamide adenine dinucleotide phosphate <-> 2 proton + 5,10-Methylenetetrahydrofolate + Nicotinamide adenine dinucleotide phosphate - reduced  (cytosol)
   Genes: SEEN554_15765

13. Methylenetetrahydrofolate Dehydrogenase (NADP), EC 1.5.1.5
   5,10-Methylenetetrahydrofolate + Nicotinamide adenine dinucleotide phosphate <-> 5,10-Methenyltetrahydrofolate + Nicotinamide adenine dinucleotide phosphate - reduced  (cytosol)
   Genes: SEEN554_10600 and SEEN554_10600

14. Methenyltetrahydrofolate Cyclohydrolase, EC 3.5.4.9
   Water + 5,10-Methenyltetrahydrofolate <-> 10-Formyltetrahydrofolate + proton  (cytosol)
   Genes: SEEN554_10600 and SEEN554_10600

15. formyltetrahydrofolate deformylase, EC 3.5.1.10
   10-Formyltetrahydrofolate + Water -> Formate + proton + 5,6,7,8-Tetrahydrofolate  (cytosol)
   Genes: SEEN554_04380

Subsystem: Folate metabolism